bg11-EX_photon_e127.48-EX_fe2_e6.61eminus05-EX_fe3_e6.02eminus05-wt_28h_mv_30Context_Model (extrevaro/e-merlin): Methionine Metabolism
Organism: an organism or community that the file does not name
5 reactions and 3 genes.
The model file names no subsystems; reactions are grouped by the subsystem or pathway that their identifiers have in BiGG, VMH, KEGG or MetaCyc, so a group may be only a fragment of its pathway.

1. Adenosylhomocysteinase, EC 3.3.1.1
   H2O + S-Adenosyl-L-homocysteine → Adenosine + L-Homocysteine  (cytosol)
   Genes: SGL_RS09665

2. Methionine synthase, EC 2.1.1.13
   L-Homocysteine + 5-Methyltetrahydrofolate → H+ + L-Methionine + 5,6,7,8-Tetrahydrofolate  (cytosol)
   Genes: SGL_RS14710

3. Methionine adenosyltransferase, EC 2.5.1.6
   H2O + ATP C10H12N5O13P3 + L-Methionine → Diphosphate + Phosphate + S-Adenosyl-L-methionine  (cytosol)
   Genes: SGL_RS03470

4. Homoserine O trans acetylase, EC 2.3.1.31
   Acetyl-CoA + L-Homoserine → CoA + O Acetyl L homoserine C6H11NO4  (cytosol)

5. O acetylhomoserine  thiol  lyase, EC 2.5.1.49
   Hydrogen sulfide + O Acetyl L homoserine C6H11NO4 → H+ + Acetate + L-Homocysteine  (cytosol)

Genes: SGL_RS09665, SGL_RS03470, SGL_RS14710